iBsu1103 (opencobra/m_model_collection): Carotenoid biosynthesis
Organism: an organism or community that the file does not name
3 reactions and 1 gene.
The model file names no subsystems; reactions are grouped by the subsystem or pathway that their identifiers have in BiGG, VMH, KEGG or MetaCyc, so a group may be only a fragment of its pathway.

1. Geranylgeranyl-diphosphate:geranylgeranyl-diphosphate (rxn01489), EC 2.5.1.32, 2.5.1.99
   2 Geranylgeranyl diphosphate -> PPi + Prephytoene diphosphate  (cytosol)
   Genes: peg.1080 [peg_DOT_1080]

2. prephytoene diphosphate:geranylgeranyl-diphosphate (rxn05031), EC 2.5.1.32
   Prephytoene diphosphate -> PPi + Phytoene  (cytosol)
   Genes: peg.1080 [peg_DOT_1080]

3. prephytoene diphosphate:geranylgeranyl-diphosphate (rxn02945), EC 2.5.1.32
   Prephytoene diphosphate -> PPi + 15-cis-Phytoene  (cytosol)
   Genes: peg.1080 [peg_DOT_1080]